De Novo Triacylglycerol Biosynthesis TG(20:0/a-21:0/i-15:0) (SMP0109336, PW110379)

Organism: Bos taurus
Category: Metabolic

Description
A triglyceride (TG, triacylglycerol, TAG, or triacylglyceride) is an ester derived from glycerol and three fatty acids. Triglycerides are the main constituents of body fat in humans and other animals, as well as vegetable fat. They are also present in the blood to enable the bidirectional transference of adipose fat and blood glucose from the liver, and are a major component of human skin oils (Wikipedia). De novo biosynthesis of triglycerides is also known as the phosphatidic acid pathway, and it is mainly associated with the liver and adipose tissue. All membrane-localized enzymes are coloured dark green in the image. First, dihydroxyacetone phosphate (or glycerone phosphate) from glycolysis is used by the cytosolic enzyme glycerol-3-phosphate dehydrogenase [NAD(+)] to synthesize sn-glycerol 3-phosphate. Second, the mitochondrial outer membrane enzyme glycerol-3-phosphate acyltransferase esterifies an acyl-group to the sn-1 position of sn-glycerol 3-phosphate to form 1-acyl-sn-glycerol 3-phosphate (lysophosphatidic acid or LPA). The next three steps are localized to the endoplasmic reticulum membrane. The enzyme 1-acyl-sn-glycerol-3-phosphate acyltransferase converts LPA into phosphatidic acid (1,2-diacyl-sn-glycerol 3-phosphate) by esterifying an acyl-group to the sn-2 position of the glycerol backbone. Next, magnesium-dependent phosphatidate phosphatase catalyzes the conversion of phosphatidic acid into diacylglycerol. Last, the enzyme diacylglycerol O-acyltransferase synthesizes triacylglycerol from diacylglycerol and a fatty acyl-CoA.

Reactions
1. NADH + Dihydroxyacetone phosphate + Hydrogen Ion => NAD + Glycerol 3-phosphate; catalyst: Glycerol-3-phosphate dehydrogenase [NAD(+)], cytoplasmic (GPD1)
2. Eicosanoyl-CoA + Glycerol 3-phosphate => Coenzyme A + LPA(20:0/0:0); catalyst: Dihydroxyacetone phosphate acyltransferase (GNPAT)
3. Transport: LPA(20:0/0:0) [Mitochondrial Outer Membrane] => LPA(20:0/0:0) [Endoplasmic Reticulum Membrane]
4. LPA(20:0/0:0) + Anteisoheneicosanoyl-CoA => Coenzyme A + PA(20:0/a-21:0); catalyst: 1-acyl-sn-glycerol-3-phosphate acyltransferase alpha (AGPAT1)
5. Water + PA(20:0/a-21:0) => DG(20:0/a-21:0/0:0) + Phosphate; catalyst: Lipin 1 (LPIN1)
6. Isopentadecanoyl-CoA + DG(20:0/a-21:0/0:0) => Coenzyme A + TG(20:0/a-21:0/i-15:0); catalyst: Diacylglycerol O-acyltransferase 1 (DGAT1)

Linked pathways
Glycolysis via Dihydroxyacetone phosphate

Proteins
Glycerol-3-phosphate dehydrogenase [NAD(+)], cytoplasmic (GPD1, Q5EA88); Dihydroxyacetone phosphate acyltransferase (GNPAT, A4IF87); Lipin 1 (LPIN1, E1BPE8); Diacylglycerol O-acyltransferase 1 (DGAT1, Q8MK44); 1-acyl-sn-glycerol-3-phosphate acyltransferase alpha (AGPAT1, Q95JH2)

Metabolites
Anteisoheneicosanoyl-CoA; Coenzyme A; DG(20:0/a-21:0/0:0); Dihydroxyacetone phosphate; Eicosanoyl-CoA; Glycerol 3-phosphate; Hydrogen Ion; Isopentadecanoyl-CoA; LPA(20:0/0:0); NAD; NADH; PA(20:0/a-21:0); Phosphate; TG(20:0/a-21:0/i-15:0); Water